Starch and sucrose metabolism in Bacillus sp. JCM 19056
Subsystem of 1460650.0 (lanl/friendlyNets), a genome-scale metabolic model of Bacillus sp. JCM 19056. It holds 5 reactions and 5 genes.
The model file names no subsystems; reactions are grouped by the subsystem or pathway that their identifiers have in BiGG, VMH, KEGG or MetaCyc, so a group may be only a fragment of its pathway.

1. maltose glucohydrolase (rxn00022_c0), EC 3.2.1.20
   Maltose + H2O -> 2 D-Glucose  (cytosol)
   Genes: WP_176283504.1

2. alpha,alpha-Trehalose-6-phosphate phosphoglucohydrolase (rxn00606_c0), EC 3.2.1.122, 3.2.1.93
   Trehalose 6-phosphate + H2O <-> D-glucose-6-phosphate + D-Glucose  (cytosol)
   Genes: WP_072588259.1

3. beta-D-Glucose 1-phosphate 1,6-phosphomutase (rxn01967_c0), EC 5.4.2.6
   beta-D-Glucose 1-phosphate <-> beta-D-Glucose 6-phosphate  (cytosol)
   Genes: WP_070081657.1

4. CTP:alpha-D-glucose-1-phosphate cytidylyltransferase (rxn00702_c0), EC 2.7.7.33
   CTP + Glucose-1-phosphate -> PPi + CDP-glucose  (cytosol)
   Genes: WP_079005179.1

5. Maltose-6'-phosphate 6-phosphoglucohydrolase (rxn00607_c0), EC 3.2.1.122
   H2O + maltose-6-phosphate -> D-Glucose + D-glucose-6-phosphate  (cytosol)
   Genes: WP_003155532.1